Biotin metabolism in Cutibacterium acnes HL078PA1
Subsystem of AGORA2 Cutibacterium acnes HL078PA1, a genome-scale metabolic model of Cutibacterium acnes HL078PA1, version 2.01. It holds 8 reactions and 6 genes.

1. 8-amino-7-oxononanoate synthase (AOXSr), EC 2.3.1.47
   L-alanine + H+ + Pimeloyl-CoA <=> 8-Amino-7-oxononanoate + CO2 + CoA  (cytosol)

2. adenosylmethionine-8-amino-7-oxononanoate transaminase (AMAOTr), EC 2.6.1.62
   8-Amino-7-oxononanoate + S-Adenosyl-L-methionine <=> S-Adenosyl-4-methylthio-2-oxobutanoate + 7,8-Diaminononanoate  (cytosol)
   Genes: 765071.3.1851.peg

3. dethiobiotin synthase (DBTS), EC 6.3.3.3
   ATP + CO2 + 7,8-Diaminononanoate => ADP + Dethiobiotin + 3 H+ + phosphate  (cytosol)
   Genes: 765071.3.1850.peg

4. Biotin synthase (BTS4), EC 2.8.1.6
   S-Adenosyl-L-methionine + Dethiobiotin + Sulfur => Biotin + 5-Deoxyadenosine + H+ + L-methionine  (cytosol)
   Genes: 765071.3.1284.peg

5. Biotin-[Acetyl Coenzyme A-Carboxylase] Ligase (BACCL), EC 6.2.1.11, 6.3.4.10, 6.3.4.11, 6.3.4.15, 6.3.4.9
   ATP + Biotin + H+ => Biotinyl-5-AMP + Diphosphate  (cytosol)
   Genes: WP_002526341.1

6. biotin-[acetyl-CoA-carboxylase] ligase, irreversible (BACCLi), EC 6.2.1.11, 6.3.4.9, 6.3.4.10, 6.3.4.11, 6.3.4.15
   Biotinyl-5-AMP + Diphosphate => ATP + Biotin + H+  (cytosol)
   Genes: WP_002526341.1

7. Holocarboxylase Synthestase (Biotin Protein Ligase) (BTNPL)
   Apocarboxylase (Lys residue) + Biotinyl-5-AMP => AMP + Holocarboxylase (biotin covalent bound to Lys residue of apoC) + H+  (cytosol)
   Genes: WP_002526341.1

8. biotin-carboxyl-carrier-protein:carbon-dioxide ligase (ADP-forming) (BTNCLi)
   Holocarboxylase (biotin covalent bound to Lys residue of apoC) + ATP + Bicarbonate => ADP + Carboxybiotin-carboxyl-carrier protein + H+ + phosphate  (cytosol)
   Genes: (HMPREF9569_RS00885 and unknown genes and HMPREF9569_RS00885) or WP_002516545.1

Genes: 765071.3.1851.peg, WP_002526341.1, HMPREF9569_RS00885, WP_002516545.1, 765071.3.1284.peg, 765071.3.1850.peg